superpathway of histidine, purine, and pyrimidine biosynthesis in Rhodopirellula europaea 6C
Subsystem of Rhodopirellula_europaea_6C_1 (AuReMe/HoloInteract), a genome-scale metabolic model of Rhodopirellula europaea 6C. It holds 3 reactions and 5 genes.
The model file names no subsystems; reactions are grouped by the subsystem or pathway that their identifiers have in BiGG, VMH, KEGG or MetaCyc, so a group may be only a fragment of its pathway.

- ATP + UTP + L-glutamine + H2O => 2 H+ + ADP + phosphate + CTP + L-glutamate in the cytosol. UTP:ammonia ligase(ADP-forming), encoded by BSI__Clin_U_DA1__k141_116922_157.
- ATP + UMP => ADP + UDP in the cytosol. ATP:nucleoside-phosphate phosphotransferase, encoded by (BSI__Clin_U_DA1__k141_71213_50) or (BSI__Clin_U_DA1__k141_185978_92) or (BSI__Clin_U_DA1__k141_12469_4).
- D-ribose 5-phosphate + ATP <=> H+ + 5-phospho-α-D-ribose 1-diphosphate + AMP in the cytosol. ATP:D-ribose-5-phosphate pyrophosphotransferase, encoded by BSI__Clin_U_DA1__k141_44837_33.